One subsystem of Path2Models BMID000000141444, a genome-scale metabolic model of Bacteroides fragilis (strain ATCC 25285 / NCTC 9343): 12 reactions and 14 genes.
The model assigns no subsystems; reactions are grouped by the KEGG pathway of their KEGG reaction, so a group may be only a fragment of its pathway. Arrows are two-way because the pipeline did not curate directions.

1. L-Glutamate:ammonia ligase (ADP-forming), EC 6.3.1.2
   H(+) + L-glutamine zwitterion + ADP + phosphate <-> NH4(+) + ATP + L-glutamate  (intracellular)
   Genes: BF0955 or BF2343 or BF0394
   KEGG R00253

2. L-Glutamate:NADP+ oxidoreductase (transaminating), EC 1.4.1.13
   H(+) + 2-oxoglutarate + L-glutamine zwitterion + NADPH <-> NADP(+) + 2 L-glutamate  (intracellular)
   Genes: BF0926 or BF0545 or BF1601 or BF3409 or BF3437 or BF2661
   KEGG R00114

3. L-glutamate:NAD+ oxidoreductase (transaminating), EC 1.4.1.14
   H(+) + NADH(2-) + 2-oxoglutarate + L-glutamine zwitterion <-> NAD(+) + 2 L-glutamate  (intracellular)
   Genes: BF0926 or BF0545 or BF1601 or BF3409 or BF3437 or BF2661
   KEGG R00093

4. L-Glutamate:NADP+ oxidoreductase (deaminating), EC 1.4.1.13, 1.4.1.2, 1.4.1.3, 1.4.1.4
   H2O + NADP(+) + L-glutamate <-> H(+) + NH4(+) + 2-oxoglutarate + NADPH  (intracellular)
   Genes: BF3409 or BF3437 or BF0545 or BF0926 or BF1601
   KEGG R00248

5. L-glutamate:NAD+ oxidoreductase (deaminating), EC 1.4.1.2, 1.4.1.3, 1.4.1.4
   H2O + NAD(+) + L-glutamate <-> H(+) + NADH(2-) + NH4(+) + 2-oxoglutarate  (intracellular)
   Genes: BF3409 or BF3437 or BF0545 or BF0926 or BF1601
   KEGG R00243

6. NIRBD-RXN.c, EC 1.6.6.-, 1.7.1.4
   5 H(+) + 3 NADH(2-) + nitrite <-> NH4(+) + 2 H2O + 3 NAD(+)  (intracellular)
   Genes: BF0360 or BF0361
   KEGG R00787

7. ammonia:ferricytochrome-c oxidoreductase, EC 1.7.2.2
   6 H(+) + nitrite + 6 ferrocytochrome c <-> NH4(+) + 2 H2O + 6 ferricytochrome c  (intracellular)
   Genes: BF0360 or BF0361
   KEGG R05712

8. Reduced flavodoxin:dinitrogen oxidoreductase (ATP-hydrolysing), EC 1.19.6.1
   H2O + ATP + 6 a reduced flavodoxin + dinitrogen <-> 2 NH4(+) + 6 an oxidized flavodoxin + ADP + phosphate  (intracellular)
   Genes: BF1637 or BF2689
   KEGG R05186

9. reduced ferredoxin:dinitrogen oxidoreductase (ATP-hydrolysing), EC 1.18.6.1
   8 H(+) + 8 reduced ferredoxin + 16 H2O + 16 ATP + dinitrogen <-> 2 NH4(+) + 8 oxidized ferredoxin + 16 ADP + 16 phosphate + H2  (intracellular)
   Genes: BF1637 or BF2689
   KEGG R05185

10. Ammonia:ferredoxin oxidoreductase, EC 1.7.7.1
   7 H(+) + nitrite + 6 reduced ferredoxin <-> NH4(+) + 6 oxidized ferredoxin + 2 H2O  (intracellular)
   Genes: BF0360 or BF0361
   KEGG R00790

11. Nitrite reductase (NAD(P)H), EC 1.7.1.4
   5 H(+) + nitrite + 3 NADPH <-> NH4(+) + 2 H2O + 3 NADP(+)  (intracellular)
   Genes: BF0360 or BF0361
   KEGG R00789

12. carbonate hydro-lyase (carbon-dioxide-forming), EC 1.6.5.4, 4.2.1.1
   H(+) + bicarbonate <-> CO(2) + H2O  (intracellular)
   Genes: BF3125
   KEGG R00132, R10092

Subsystem: Nitrogen metabolism